mannoseanaerobicNO3 (SBRG/MetPath): Glyoxylate Metabolism
Organism: Escherichia coli str. K-12 substr. MG1655
4 reactions and 4 genes.

1. Glyoxalate carboligase, EC 4.1.1.47
   2 Glyoxylate + H+ -> 2-Hydroxy-3-oxopropanoate + CO2  (cytosol)
   Genes: gcl

2. Glycerate kinase, EC 2.7.1.31
   ATP + (R)-Glycerate -> 3-Phospho-D-glycerate + ADP + H+  (cytosol)
   Genes: glxK

3. Glycolate dehydrogenase (NAD), EC 1.1.1.26, 1.1.1.29, 1.1.1.79
   Glyoxylate + H+ + Nicotinamide adenine dinucleotide - reduced -> Glycolate + Nicotinamide adenine dinucleotide  (cytosol)
   Genes: ghrB or ghrA

4. Glycolate dehydrogenase (NADP), EC 1.1.1.79
   Glyoxylate + H+ + Nicotinamide adenine dinucleotide phosphate - reduced -> Glycolate + Nicotinamide adenine dinucleotide phosphate  (cytosol)
   Genes: ghrA or ghrB

Genes: gcl, glxK, ghrB, ghrA